Pathway: Biosynthesis of secondary metabolites - Marvinbryantia formatexigens (part 2 of 2)
KEGG pathway mfor01110
Organism: Marvinbryantia formatexigens (Prokaryotes > Bacteria > Clostridia > Marvinbryantia)
Projected from a reference pathway through KEGG orthologs, so not all of it need apply to this organism.
Only part of this genome's gene assignments is listed here.

## Further reactions
* 2-Dehydropantoate <=> (R)-Pantoate. (R)-Pantoate + NADP+ <=> 2-Dehydropantoate + NADPH + H+ (R02472, EC 1.1.1.169). Catalysed by 2-dehydropantoate 2-reductase: NQ534_03335.
* Chorismate <=> Prephenate (R01715, EC 5.4.99.5). Catalysed by chorismate mutase: NQ534_16445.
* Phenylpyruvate <=> L-Phenylalanine. L-Phenylalanine + 2-Oxoglutarate <=> Phenylpyruvate + L-Glutamate (R00694, EC 2.6.1.1, 2.6.1.9). Catalysed by histidinol-phosphate aminotransferase: hisC; aspartate aminotransferase: NQ534_16305.
* trans,trans-Farnesyl diphosphate <=> di-trans,poly-cis-Undecaprenyl diphosphate. trans,trans-Farnesyl diphosphate + 8 Isopentenyl diphosphate <=> di-trans,poly-cis-Undecaprenyl diphosphate + 8 Diphosphate (R06447, EC 2.5.1.31). Catalysed by undecaprenyl diphosphate synthase: NQ534_17185.
* Acyl-carrier protein + Malonyl-CoA <=> Malonyl-[acyl-carrier protein]. Malonyl-CoA + Acyl-carrier protein <=> CoA + Malonyl-[acyl-carrier protein] (R01626, EC 2.3.1.39). Catalysed by [acyl-carrier-protein] S-malonyltransferase: fabD (NQ534_11295).
* Acetyl-CoA <=> Malonyl-CoA. ATP + Acetyl-CoA + HCO3- <=> ADP + Orthophosphate + Malonyl-CoA (R00742, EC 6.4.1.2). Catalysed by acetyl-CoA carboxylase, biotin carboxylase subunit: accC (NQ534_11320); acetyl-CoA carboxylase carboxyl transferase subunit alpha: NQ534_11330; acetyl-CoA carboxylase carboxyl transferase subunit beta: accD (NQ534_11325).
* Acetaldehyde <=> Acetate. Acetaldehyde + NAD+ + H2O <=> Acetate + NADH + H+ (R00710, EC 1.2.1.3). Catalysed by aldehyde dehydrogenase (NAD+): NQ534_18960.
* cis-beta-D-Glucosyl-2-hydroxycinnamate <=> cis-2-Hydroxycinnamate. cis-beta-D-Glucosyl-2-hydroxycinnamate + H2O <=> cis-2-Hydroxycinnamate + D-Glucose (R04998, EC 3.2.1.21). Catalysed by beta-glucosidase: NQ534_03135, NQ534_05135, NQ534_07165, NQ534_13960, NQ534_14550, NQ534_14640, NQ534_16095, NQ534_18005; beta-glucosidase: NQ534_14535.
* Malonyl-CoA <=> Dodecanoyl-[acyl-carrier protein]. Malonyl-CoA + Acetyl-CoA <=> Dodecanoyl-[acyl-carrier protein] (R11671). Catalysed by 3-oxoacyl-[acyl-carrier protein] reductase: NQ534_03705, fabG (NQ534_11300); [acyl-carrier-protein] S-malonyltransferase: fabD.
* L-Aspartate <=> Oxaloacetate. L-Aspartate + 2-Oxoglutarate <=> Oxaloacetate + L-Glutamate (R00355, EC 2.6.1.1). Catalysed by aspartate aminotransferase: NQ534_16305.
* Oxaloacetate <=> Phosphoenolpyruvate. ATP + Oxaloacetate <=> ADP + Phosphoenolpyruvate + CO2 (R00341, EC 4.1.1.49). Catalysed by phosphoenolpyruvate carboxykinase (ATP): pckA (NQ534_18460).
* Pyruvate <=> Acetyl-CoA. 2 Reduced ferredoxin + Acetyl-CoA + CO2 + 2 H+ <=> 2 Oxidized ferredoxin + Pyruvate + CoA (R01196, EC 1.2.7.1). Catalysed by pyruvate-ferredoxin/flavodoxin oxidoreductase: nifJ (NQ534_15310).
* L-Tyrosine <=> 3-(4-Hydroxyphenyl)pyruvate. L-Tyrosine + 2-Oxoglutarate <=> 3-(4-Hydroxyphenyl)pyruvate + L-Glutamate (R00734, EC 2.6.1.1, 2.6.1.9). Catalysed by histidinol-phosphate aminotransferase: hisC; aspartate aminotransferase: NQ534_16305.
* Dimethylallyl diphosphate <=> tRNA containing 6-isopentenyladenosine. Dimethylallyl diphosphate + tRNA adenine <=> Diphosphate + tRNA containing 6-isopentenyladenosine (R01122, EC 2.5.1.75). Catalysed by tRNA dimethylallyltransferase: miaA (NQ534_19560).
* Dimethylallyl diphosphate <=> 1-Hydroxy-2-methyl-2-butenyl 4-diphosphate. Dimethylallyl diphosphate + 2 Oxidized ferredoxin + H2O <=> 1-Hydroxy-2-methyl-2-butenyl 4-diphosphate + 2 Reduced ferredoxin + 2 H+ (R08210, EC 1.17.7.4). Catalysed by 4-hydroxy-3-methylbut-2-en-1-yl diphosphate reductase: ispH.
* L-Valine <=> 3-Methyl-2-oxobutanoic acid. L-Valine + Pyruvate <=> 3-Methyl-2-oxobutanoic acid + L-Alanine (R01215, EC 2.6.1.66). Catalysed by alanine-synthesizing transaminase: NQ534_05320.
* L-Glutamate <=> 2-Oxoglutarate. 2 L-Glutamate + NADP+ <=> L-Glutamine + 2-Oxoglutarate + NADPH + H+ (R00114, EC 1.4.1.13). Catalysed by glutamate synthase (NADPH) small chain: NQ534_06295, NQ534_15150, gltA (NQ534_19460).
* L-Glutamate <=> L-Glutamyl 5-phosphate. ATP + L-Glutamate <=> ADP + L-Glutamyl 5-phosphate (R00239, EC 2.7.2.11). Catalysed by glutamate 5-kinase: proB (NQ534_19525).
* L-Glutamate <=> N-Acetyl-L-glutamate. Acetyl-CoA + L-Glutamate <=> CoA + N-Acetyl-L-glutamate (R00259, EC 2.3.1.1). Catalysed by glutamate N-acetyltransferase / amino-acid N-acetyltransferase: argJ (NQ534_17715); N-acetylglutamate synthase: NQ534_17710.
* N-Acetyl-L-glutamate <=> N-Acetyl-L-glutamate 5-phosphate. ATP + N-Acetyl-L-glutamate <=> ADP + N-Acetyl-L-glutamate 5-phosphate (R02649, EC 2.7.2.8). Catalysed by acetylglutamate kinase: argB (NQ534_17720).
* 3-Phospho-D-glycerate <=> 3-Phospho-D-glyceroyl phosphate. ATP + 3-Phospho-D-glycerate <=> ADP + 3-Phospho-D-glyceroyl phosphate (R01512, EC 2.7.2.3). Catalysed by phosphoglycerate kinase: NQ534_02610.
* 3-Phospho-D-glycerate <=> 3-Phosphonooxypyruvate. 3-Phospho-D-glycerate + NAD+ <=> 3-Phosphonooxypyruvate + NADH + H+ (R01513, EC 1.1.1.95). Catalysed by D-3-phosphoglycerate dehydrogenase / 2-oxoglutarate reductase: NQ534_20190.
* L-Serine <=> Pyruvate. L-Serine <=> Pyruvate + Ammonia (R00220, EC 4.3.1.17, 4.3.1.19). Catalysed by L-serine dehydratase: sdaAA (NQ534_06670), sdaAB (NQ534_06675); threonine dehydratase: ilvA (NQ534_19015).
* O-Phospho-L-serine <=> 3-Phosphonooxypyruvate. O-Phospho-L-serine + 2-Oxoglutarate <=> 3-Phosphonooxypyruvate + L-Glutamate (R04173, EC 2.6.1.52). Catalysed by phosphoserine aminotransferase: serC (NQ534_20195).
* L-Cystathionine <=> L-Homocysteine. L-Cystathionine + H2O <=> L-Homocysteine + Ammonia + Pyruvate (R01286, EC 4.4.1.13). Catalysed by cysteine-S-conjugate beta-lyase: NQ534_04075, NQ534_19870.
* 2-(2'-Methylthio)ethylmalic acid <=> 3-(2'-Methylthio)ethylmalic acid (R08620, EC 4.2.1.170). Catalysed by 3-isopropylmalate/(R)-2-methylmalate dehydratase large subunit: leuC.
* 2-Oxo-5-methylthiopentanoic acid <=> Homomethionine. 2-Oxo-5-methylthiopentanoic acid + L-Amino acid <=> Homomethionine + 2-Oxo acid (R08622, EC 2.6.1.-). Catalysed by branched-chain amino acid aminotransferase: NQ534_20945.
* D-Glycerate <=> 2-Phospho-D-glycerate. D-Glycerate + ATP <=> 2-Phospho-D-glycerate + ADP (R08572, EC 2.7.1.165). Catalysed by glycerate 2-kinase: NQ534_13845.
* 2-Phospho-D-glycerate <=> Phosphoenolpyruvate. 2-Phospho-D-glycerate <=> Phosphoenolpyruvate + H2O (R00658, EC 4.2.1.11). Catalysed by enolase 1/2/3: eno (NQ534_18035), eno (NQ534_18645).
* 2-Phospho-D-glycerate <=> 3-Phospho-D-glycerate (R01518, EC 5.4.2.12). Catalysed by 2,3-bisphosphoglycerate-independent phosphoglycerate mutase: gpmI (NQ534_18635); 2,3-bisphosphoglycerate-independent phosphoglycerate mutase: NQ534_16455.
* Ammonia <=> Carbamoyl phosphate. ATP + Ammonia + HCO3- <=> ADP + Carbamoyl phosphate + H2O (R00150, EC 2.7.2.2). Catalysed by carbamate kinase: NQ534_00150.
* Ammonia <=> L-Glutamine. L-Glutamine + H2O <=> L-Glutamate + Ammonia (R00256, EC 6.3.5.5). Catalysed by carbamoyl-phosphate synthase large subunit: carB; carbamoyl-phosphate synthase small subunit: NQ534_17210.
* L-Proline <=> (S)-1-Pyrroline-5-carboxylate. L-Proline + NAD+ <=> (S)-1-Pyrroline-5-carboxylate + NADH + H+ (R01248, EC 1.5.1.2). Catalysed by pyrroline-5-carboxylate reductase: proC (NQ534_12090).
* L-Proline <=> (S)-1-Pyrroline-5-carboxylate. L-Proline + NADP+ <=> (S)-1-Pyrroline-5-carboxylate + NADPH + H+ (R01251, EC 1.5.1.2). Catalysed by pyrroline-5-carboxylate reductase: proC.
* ATP + Glycerol <=> ADP + sn-Glycerol 3-phosphate (R00847, EC 2.7.1.30). Catalysed by glycerol kinase: glpK (NQ534_11395).
* Links D-Glyceraldehyde and D-Glycerate. D-Glyceraldehyde + NAD+ + H2O <=> D-Glycerate + NADH + H+ (R01752, EC 1.2.1.3). Catalysed by aldehyde dehydrogenase (NAD+): NQ534_18960.
* L-Glutamate 5-semialdehyde <=> L-Glutamyl 5-phosphate. L-Glutamate 5-semialdehyde + Orthophosphate + NADP+ <=> L-Glutamyl 5-phosphate + NADPH + H+ (R03313, EC 1.2.1.41). Catalysed by glutamate-5-semialdehyde dehydrogenase: NQ534_19540.
* N-Acetyl-L-glutamate 5-semialdehyde <=> N-Acetyl-L-glutamate 5-phosphate. N-Acetyl-L-glutamate 5-semialdehyde + Orthophosphate + NADP+ <=> N-Acetyl-L-glutamate 5-phosphate + NADPH + H+ (R03443, EC 1.2.1.38). Catalysed by N-acetyl-gamma-glutamyl-phosphate reductase: argC (NQ534_17705).
* sn-Glycerol 3-phosphate <=> Glycerone phosphate. sn-Glycerol 3-phosphate + NAD+ <=> Glycerone phosphate + NADH + H+ (R00842, EC 1.1.1.94). Catalysed by glycerol-3-phosphate dehydrogenase (NAD(P)+): NQ534_19105.
* sn-Glycerol 3-phosphate <=> Glycerone phosphate. sn-Glycerol 3-phosphate + NADP+ <=> Glycerone phosphate + NADPH + H+ (R00844, EC 1.1.1.94). Catalysed by glycerol-3-phosphate dehydrogenase (NAD(P)+): NQ534_19105.
* sn-Glycerol 3-phosphate <=> 1-Acyl-sn-glycerol 3-phosphate. Acyl phosphate + sn-Glycerol 3-phosphate <=> 1-Acyl-sn-glycerol 3-phosphate + Orthophosphate (R12241, EC 2.3.1.275). Catalysed by acyl phosphate:glycerol-3-phosphate acyltransferase: plsY (NQ534_19100).
* D-Ribulose 5-phosphate <=> D-Xylulose 5-phosphate (R01529, EC 5.1.3.1). Catalysed by ribulose-phosphate 3-epimerase: rpe (NQ534_15570).
* D-Fructose 6-phosphate <=> D-Fructose 1,6-bisphosphate. ATP + D-Fructose 6-phosphate <=> ADP + D-Fructose 1,6-bisphosphate (R00756, EC 2.7.1.11). Catalysed by 6-phosphofructokinase 1: pfkA (NQ534_14770); ATP-dependent phosphofructokinase / diphosphate-dependent phosphofructokinase: NQ534_07875, NQ534_15425, NQ534_17800.
* D-Fructose 1,6-bisphosphate <=> Glycerone phosphate + D-Glyceraldehyde 3-phosphate (R01068, EC 4.1.2.13). Catalysed by fructose-bisphosphate aldolase, class II: fba (NQ534_08690), NQ534_19285.
* D-Glyceraldehyde 3-phosphate <=> Glycerone phosphate (R01015, EC 5.3.1.1). Catalysed by triosephosphate isomerase (TIM): tpiA (NQ534_02605).
* D-Glyceraldehyde 3-phosphate <=> 3-Phospho-D-glyceroyl phosphate. D-Glyceraldehyde 3-phosphate + Orthophosphate + NAD+ <=> 3-Phospho-D-glyceroyl phosphate + NADH + H+ (R01061, EC 1.2.1.12). Catalysed by glyceraldehyde 3-phosphate dehydrogenase (phosphorylating): gap (NQ534_02615).
* D-Glyceraldehyde 3-phosphate + D-Fructose 6-phosphate <=> D-Erythrose 4-phosphate + D-Xylulose 5-phosphate. D-Fructose 6-phosphate + D-Glyceraldehyde 3-phosphate <=> D-Erythrose 4-phosphate + D-Xylulose 5-phosphate (R01067, EC 2.2.1.1). Catalysed by transketolase: NQ534_07850, NQ534_07855.
* D-Glyceraldehyde 3-phosphate + Sedoheptulose 7-phosphate <=> D-Xylulose 5-phosphate + D-Ribose 5-phosphate. Sedoheptulose 7-phosphate + D-Glyceraldehyde 3-phosphate <=> D-Ribose 5-phosphate + D-Xylulose 5-phosphate (R01641, EC 2.2.1.1). Catalysed by transketolase: NQ534_07850, NQ534_07855.
* D-Ribose 5-phosphate <=> 5-Phospho-alpha-D-ribose 1-diphosphate. ATP + D-Ribose 5-phosphate <=> AMP + 5-Phospho-alpha-D-ribose 1-diphosphate (R01049, EC 2.7.6.1). Catalysed by ribose-phosphate pyrophosphokinase: NQ534_13740, NQ534_19085.
* D-Ribose 5-phosphate <=> D-Ribulose 5-phosphate (R01056, EC 5.3.1.6). Catalysed by ribose 5-phosphate isomerase B: rpiB (NQ534_07465).
* D-Fructose 6-phosphate <=> D-Fructose 1,6-bisphosphate. Diphosphate + D-Fructose 6-phosphate <=> Orthophosphate + D-Fructose 1,6-bisphosphate (R00764, EC 2.7.1.90). Catalysed by ATP-dependent phosphofructokinase / diphosphate-dependent phosphofructokinase: NQ534_07875, NQ534_15425, NQ534_17800.
* Indole <=> L-Tryptophan. L-Serine + Indole <=> L-Tryptophan + H2O (R00674, EC 4.2.1.20). Catalysed by tryptophan synthase alpha chain: trpA; tryptophan synthase beta chain: trpB.
* meso-2,6-Diaminoheptanedioate <=> L-2-Amino-6-oxoheptanedioate. meso-2,6-Diaminoheptanedioate + NADP+ + H2O <=> L-2-Amino-6-oxoheptanedioate + Ammonia + NADPH + H+ (R02755, EC 1.4.1.16). Catalysed by diaminopimelate dehydrogenase: NQ534_12865.
* Isocitrate <=> Oxalosuccinate. Isocitrate + NADP+ <=> Oxalosuccinate + NADPH + H+ (R01899, EC 1.1.1.42). Catalysed by isocitrate dehydrogenase: NQ534_19390.
* Oxalosuccinate <=> 2-Oxoglutarate. Oxalosuccinate <=> 2-Oxoglutarate + CO2 (R00268, EC 1.1.1.42). Catalysed by isocitrate dehydrogenase: NQ534_19390.
* (S)-Malate <=> Fumarate. (S)-Malate <=> Fumarate + H2O (R01082, EC 4.2.1.2). Catalysed by fumarate hydratase subunit alpha: NQ534_19245; fumarate hydratase subunit beta: NQ534_19250.
* D-Glucose 1-phosphate <=> alpha-D-Glucose 6-phosphate (R00959, EC 5.4.2.2). Catalysed by phosphoglucomutase: NQ534_03415, NQ534_10895.
* alpha-D-Glucose 6-phosphate <=> beta-D-Glucose 6-phosphate (R02739, EC 5.3.1.9). Catalysed by glucose-6-phosphate isomerase: NQ534_11360.
* alpha-D-Glucose 6-phosphate <=> beta-D-Fructose 6-phosphate (R02740, EC 5.3.1.9). Catalysed by glucose-6-phosphate isomerase: NQ534_11360.
* alpha-D-Glucose 6-phosphate <=> D-Fructose 6-phosphate (R13199, EC 5.3.1.9). Catalysed by glucose-6-phosphate isomerase: NQ534_11360.
* D-Glucose 1-phosphate <=> D-Glucose 6-phosphate (R08639, EC 5.4.2.2). Catalysed by phosphoglucomutase: NQ534_03415, NQ534_10895.
* D-Glucose 6-phosphate <=> D-Glucose. ATP + D-Glucose <=> ADP + D-Glucose 6-phosphate (R00299, EC 2.7.1.2). Catalysed by glucokinase: NQ534_15680.
* D-Glucose 6-phosphate <=> D-Fructose 6-phosphate (R00771, EC 5.3.1.9). Catalysed by glucose-6-phosphate isomerase: NQ534_11360.
* Starch <=> D-Glucose 1-phosphate. Starch + Orthophosphate <=> Amylose + D-Glucose 1-phosphate (R02111, EC 2.4.1.1). Catalysed by glycogen phosphorylase: glgP (NQ534_06290), NQ534_07480; 4-alpha-glucanotransferase: malQ (NQ534_11795), malQ (NQ534_13080).
* L-Homoserine <=> O-Succinyl-L-homoserine. Succinyl-CoA + L-Homoserine <=> CoA + O-Succinyl-L-homoserine (R01777, EC 2.3.1.46). Catalysed by homoserine O-succinyltransferase/O-acetyltransferase: metA (NQ534_20340).
* L-Threonine <=> Glycine. L-Threonine <=> Glycine + Acetaldehyde (R00751, EC 4.1.2.48). Catalysed by threonine aldolase: NQ534_06805.
* L-Threonine <=> 2-Oxobutanoate. L-Threonine <=> 2-Oxobutanoate + Ammonia (R00996, EC 4.3.1.19). Catalysed by threonine dehydratase: ilvA.
* Aminofructose 6-phosphate <=> Iminoerythrose 4-phosphate. Aminofructose 6-phosphate + D-Ribose 5-phosphate <=> Iminoerythrose 4-phosphate + Sedoheptulose 7-phosphate (R06590, EC 2.2.1.1). Catalysed by transketolase: NQ534_07850, NQ534_07855.
* AMP <=> ADP. ATP + AMP <=> 2 ADP (R00127, EC 2.7.4.3). Catalysed by adenylate kinase: NQ534_15895.
* IMP <=> 1-(5'-Phosphoribosyl)-5-formamido-4-imidazolecarboxamide. IMP + H2O <=> 1-(5'-Phosphoribosyl)-5-formamido-4-imidazolecarboxamide (R01127, EC 3.5.4.10). Catalysed by phosphoribosylaminoimidazolecarboxamide formyltransferase / IMP cyclohydrolase: NQ534_19740; IMP cyclohydrolase: NQ534_19745.
* IMP <=> Xanthosine 5'-phosphate. IMP + NAD+ + H2O <=> Xanthosine 5'-phosphate + NADH + H+ (R01130, EC 1.1.1.205). Catalysed by IMP dehydrogenase: guaB (NQ534_00865).
* Xanthosine 5'-phosphate <=> Xanthine. Xanthosine 5'-phosphate + Diphosphate <=> Xanthine + 5-Phospho-alpha-D-ribose 1-diphosphate (R02142, EC 2.4.2.22, 2.4.2.8). Catalysed by hypoxanthine phosphoribosyltransferase: hpt (NQ534_03395); xanthine phosphoribosyltransferase: NQ534_02745.
* Xanthosine <=> Xanthine. Xanthosine + Orthophosphate <=> Xanthine + alpha-D-Ribose 1-phosphate (R02297, EC 2.4.2.1). Catalysed by purine-nucleoside phosphorylase: NQ534_07380; purine-nucleoside phosphorylase: deoD (NQ534_15440).
* L-Asparagine <=> L-Aspartate. ATP + L-Aspartate + Ammonia <=> AMP + Diphosphate + L-Asparagine (R00483, EC 6.3.1.1). Catalysed by aspartate--ammonia ligase: asnA (NQ534_20935).
* L-Asparagine <=> L-Aspartate. L-Asparagine + H2O <=> L-Aspartate + Ammonia (R00485, EC 3.5.1.1). Catalysed by L-asparaginase: NQ534_07625.
* L-Asparagine <=> L-Aspartate. ATP + L-Aspartate + L-Glutamine + H2O <=> AMP + Diphosphate + L-Asparagine + L-Glutamate (R00578, EC 6.3.5.4). Catalysed by asparagine synthase (glutamine-hydrolysing): asnB (NQ534_13435), asnB (NQ534_20370).
* (S)-Lactate <=> Pyruvate. (S)-Lactate + NAD+ <=> Pyruvate + NADH + H+ (R00703, EC 1.1.1.27). Catalysed by L-lactate dehydrogenase: NQ534_19195.
* Ethanol <=> Acetaldehyde. Ethanol + NAD+ <=> Acetaldehyde + NADH + H+ (R00754, EC 1.1.1.1). Catalysed by alcohol dehydrogenase: NQ534_09940.
* 5-Phosphoribosylamine <=> 5-Phospho-alpha-D-ribose 1-diphosphate. 5-Phosphoribosylamine + Diphosphate + L-Glutamate <=> L-Glutamine + 5-Phospho-alpha-D-ribose 1-diphosphate + H2O (R01072, EC 2.4.2.14). Catalysed by amidophosphoribosyltransferase: NQ534_00500, purF (NQ534_04850).
* L-Leucine <=> 4-Methyl-2-oxopentanoate. L-Leucine + 2-Oxoglutarate <=> 4-Methyl-2-oxopentanoate + L-Glutamate (R01090, EC 2.6.1.42). Catalysed by branched-chain amino acid aminotransferase: NQ534_20945.
* alpha-D-Glucose <=> beta-D-Glucose (R01602, EC 5.1.3.3). Catalysed by aldose 1-epimerase: NQ534_18330.
* beta-D-Glucose <=> beta-D-Glucose 6-phosphate. ATP + beta-D-Glucose <=> ADP + beta-D-Glucose 6-phosphate (R01600, EC 2.7.1.2). Catalysed by glucokinase: NQ534_15680.
* alpha-D-Glucose <=> alpha-D-Glucose 6-phosphate. ATP + alpha-D-Glucose <=> ADP + alpha-D-Glucose 6-phosphate (R01786, EC 2.7.1.2). Catalysed by glucokinase: NQ534_15680.
* N-Acetylornithine <=> N-Acetyl-L-glutamate 5-semialdehyde. N-Acetylornithine + 2-Oxoglutarate <=> N-Acetyl-L-glutamate 5-semialdehyde + L-Glutamate (R02283, EC 2.6.1.11). Catalysed by acetylornithine/N-succinyldiaminopimelate aminotransferase: NQ534_17725.
* Bilirubin beta-diglucuronide <=> D-Urobilinogen. Bilirubin beta-diglucuronide + 2 H2O + 3 Reduced acceptor <=> D-Urobilinogen + 2 D-Glucuronate + 3 Acceptor (R04979, EC 3.2.1.31). Catalysed by beta-glucuronidase: uidA (NQ534_08175), uidA (NQ534_09705).
* Prunasin <=> Mandelonitrile. Prunasin + H2O <=> Mandelonitrile + D-Glucose (R02558, EC 3.2.1.21). Catalysed by beta-glucosidase: NQ534_03135, NQ534_05135, NQ534_07165, NQ534_13960, NQ534_14550, NQ534_14640, NQ534_16095, NQ534_18005; beta-glucosidase: NQ534_14535.
* Prunasin <=> Amygdalin. Prunasin + D-Glucose <=> Amygdalin + H2O (R02985, EC 3.2.1.21). Catalysed by beta-glucosidase: NQ534_03135, NQ534_05135, NQ534_07165, NQ534_13960, NQ534_14550, NQ534_14640, NQ534_16095, NQ534_18005; beta-glucosidase: NQ534_14535.
* 5-Phosphoribosylamine <=> 5'-Phosphoribosylglycinamide. ATP + 5-Phosphoribosylamine + Glycine <=> ADP + Orthophosphate + 5'-Phosphoribosylglycinamide (R04144, EC 6.3.4.13). Catalysed by phosphoribosylamine---glycine ligase: purD (NQ534_05525).
* 5'-Phosphoribosylglycinamide <=> 5'-Phosphoribosyl-N-formylglycinamide. 10-Formyltetrahydrofolate + 5'-Phosphoribosylglycinamide <=> Tetrahydrofolate + 5'-Phosphoribosyl-N-formylglycinamide (R04325, EC 2.1.2.2). Catalysed by phosphoribosylglycinamide formyltransferase 1: purN (NQ534_05530).
* 5'-Phosphoribosyl-N-formylglycinamide <=> 2-(Formamido)-N1-(5'-phosphoribosyl)acetamidine. ATP + 5'-Phosphoribosyl-N-formylglycinamide + L-Glutamine + H2O <=> ADP + Orthophosphate + 2-(Formamido)-N1-(5'-phosphoribosyl)acetamidine + L-Glutamate (R04463, EC 6.3.5.3). Catalysed by phosphoribosylformylglycinamidine synthase: NQ534_13650.
* 2-(Formamido)-N1-(5'-phosphoribosyl)acetamidine <=> Aminoimidazole ribotide. ATP + 2-(Formamido)-N1-(5'-phosphoribosyl)acetamidine <=> ADP + Orthophosphate + Aminoimidazole ribotide (R04208, EC 6.3.3.1). Catalysed by phosphoribosylformylglycinamidine cyclo-ligase: purM (NQ534_05535).
* 5-Carboxyamino-1-(5-phospho-D-ribosyl)imidazole <=> 1-(5-Phospho-D-ribosyl)-5-amino-4-imidazolecarboxylate (R07405, EC 5.4.99.18). Catalysed by 5-(carboxyamino)imidazole ribonucleotide mutase: purE (NQ534_05540).
* 1-(5-Phospho-D-ribosyl)-5-amino-4-imidazolecarboxylate <=> 1-(5'-Phosphoribosyl)-5-amino-4-(N-succinocarboxamide)-imidazole. ATP + 1-(5-Phospho-D-ribosyl)-5-amino-4-imidazolecarboxylate + L-Aspartate <=> ADP + Orthophosphate + 1-(5'-Phosphoribosyl)-5-amino-4-(N-succinocarboxamide)-imidazole (R04591, EC 6.3.2.6). Catalysed by phosphoribosylaminoimidazole-succinocarboxamide synthase: NQ534_15060.
* 1-(5'-Phosphoribosyl)-5-amino-4-(N-succinocarboxamide)-imidazole <=> 1-(5'-Phosphoribosyl)-5-amino-4-imidazolecarboxamide. 1-(5'-Phosphoribosyl)-5-amino-4-(N-succinocarboxamide)-imidazole <=> Fumarate + 1-(5'-Phosphoribosyl)-5-amino-4-imidazolecarboxamide (R04559, EC 4.3.2.2). Catalysed by adenylosuccinate lyase: purB (NQ534_04845).
* 1-(5'-Phosphoribosyl)-5-amino-4-imidazolecarboxamide <=> 1-(5'-Phosphoribosyl)-5-formamido-4-imidazolecarboxamide. 10-Formyltetrahydrofolate + 1-(5'-Phosphoribosyl)-5-amino-4-imidazolecarboxamide <=> Tetrahydrofolate + 1-(5'-Phosphoribosyl)-5-formamido-4-imidazolecarboxamide (R04560, EC 2.1.2.3). Catalysed by phosphoribosylaminoimidazolecarboxamide formyltransferase / IMP cyclohydrolase: NQ534_19740.
* Links Sinigrin and Sinigrin-6-phosphate. Sinigrin + Protein N(pi)-phospho-L-histidine <=> Sinigrin-6-phosphate + Protein histidine (R13791, EC 2.7.1.-). Catalysed by beta-glucoside PTS system EIICBA component: NQ534_20790.
* Sucrose <=> D-Fructose. Sucrose + H2O <=> D-Fructose + D-Glucose (R00801, EC 3.2.1.20). Catalysed by alpha-glucosidase: NQ534_11645.
* Sinigrin-6-phosphate + H2O <=> Allyl isothiocyanate + Sulfate + D-Glucose 6-phosphate (R13792, EC 3.2.1.86). Catalysed by 6-phospho-beta-glucosidase: NQ534_20785.

## Other genes on the map
* ppdK (NQ534_05345): pyruvate, phosphate dikinase [K01006; EC 2.7.9.1]
* plsX (NQ534_18990): phosphate acyltransferase PlsX [K03621; EC 2.3.1.274]

## Modules complete in this genome
* Lysine biosynthesis, DAP aminotransferase pathway, aspartate => lysine (M00527)
* Valine/isoleucine biosynthesis, pyruvate => valine / 2-oxobutanoate => isoleucine (M00019)
* Cysteine biosynthesis, serine => cysteine (M00021)
* Tryptophan biosynthesis, chorismate => tryptophan (M00023)
* Leucine biosynthesis, 2-oxoisovalerate => 2-oxoisocaproate (M00432)
* dTDP-L-Rha biosynthesis, Glc-1P => dTDP-L-Rha (M00793)

## Related pathways
* Glycolysis / Gluconeogenesis; Citrate cycle (TCA cycle); Pentose phosphate pathway; Ascorbate and aldarate metabolism; Arginine biosynthesis; Purine metabolism; Alanine, aspartate and glutamate metabolism; Glycine, serine and threonine metabolism; Monobactam biosynthesis; Cysteine and methionine metabolism; Valine, leucine and isoleucine degradation; Valine, leucine and isoleucine biosynthesis; Lysine biosynthesis; Carbapenem biosynthesis; Histidine metabolism; Tryptophan metabolism; Phenylalanine, tyrosine and tryptophan biosynthesis; Novobiocin biosynthesis; Cyanoamino acid metabolism; Starch and sucrose metabolism; Streptomycin biosynthesis; Polyketide sugar unit biosynthesis; Acarbose and validamycin biosynthesis; Glycerophospholipid metabolism; Glyoxylate and dicarboxylate metabolism; Butanoate metabolism; Pantothenate and CoA biosynthesis; Porphyrin metabolism; Terpenoid backbone biosynthesis; Biosynthesis of various plant secondary metabolites
